Cardiolipin Biosynthesis CL(18:0/22:6(4Z,7Z,10Z,13Z,16Z,19Z)/18:2(9Z,12Z)/22:6(4Z,7Z,10Z,13Z,16Z,19Z)) (SMP0069851, PW070865)

Organism: Mus musculus
Category: Metabolic
Propagated by homology from PW029271

Summary
Cardiolipin (CL) is an important component of the inner mitochondrial membrane where it constitutes about 20% of the total lipid composition. It is essential for the optimal function of numerous enzymes that are involved in mitochondrial energy metabolism (Wikipedia). Cardiolipin biosynthesis occurs mainly in the mitochondria, but there also exists an alternative synthesis route for CDP-diacylglycerol that takes place in the endoplasmic reticulum. This second route may supplement this pathway. All membrane-localized enzymes are coloured dark green in the image. First, dihydroxyacetone phosphate (or glycerone phosphate) from glycolysis is used by the cytosolic enzyme glycerol-3-phosphate dehydrogenase [NAD(+)] to synthesize sn-glycerol 3-phosphate. Second, the mitochondrial outer membrane enzyme glycerol-3-phosphate acyltransferase esterifies an acyl-group to the sn-1 position of sn-glycerol 3-phosphate to form 1-acyl-sn-glycerol 3-phosphate (lysophosphatidic acid or LPA). Third, the enzyme 1-acyl-sn-glycerol-3-phosphate acyltransferase converts LPA into phosphatidic acid (PA or 1,2-diacyl-sn-glycerol 3-phosphate) by esterifying an acyl-group to the sn-2 position of the glycerol backbone. PA is then transferred to the inner mitochondrial membrane to continue cardiolipin synthesis. Fourth, magnesium-dependent phosphatidate cytidylyltransferase catalyzes the conversion of PA into CDP-diacylglycerol. Fifth, CDP-diacylglycerol--glycerol-3-phosphate 3-phosphatidyltransferase synthesizes phosphatidylglycerophosphate (PGP). Sixth, phosphatidylglycerophosphatase and protein-tyrosine phosphatase dephosphorylates PGP to form phosphatidylglycerol (PG). Last, cardiolipin synthase catalyzes the synthesis of cardiolipin by transferring a phosphatidyl group from a second CDP-diacylglycerol to PG. It requires a divalent metal cation cofactor.

Reactions
1. NADH + Dihydroxyacetone phosphate + Hydrogen Ion => NAD + Glycerol 3-phosphate; catalysed by Glycerol-3-phosphate dehydrogenase [NAD(+)], cytoplasmic (Gpd1)
2. Stearoyl-CoA + Glycerol 3-phosphate => Coenzyme A + LPA(18:0/0:0); catalysed by Glycerol-3-phosphate acyltransferase 1, mitochondrial (Gpam)
3. Docosahexaenoyl-CoA + LPA(18:0/0:0) => Coenzyme A + PA(18:0/22:6(4Z,7Z,10Z,13Z,16Z,19Z)); catalysed by 1-acyl-sn-glycerol-3-phosphate acyltransferase epsilon (Agpat5)
4. Transport: PA(18:0/22:6(4Z,7Z,10Z,13Z,16Z,19Z)) [Mitochondrial Outer Membrane] => PA(18:0/22:6(4Z,7Z,10Z,13Z,16Z,19Z)) [Mitochondrial Inner Membrane]
5. Cytidine triphosphate + PA(18:0/22:6(4Z,7Z,10Z,13Z,16Z,19Z)) => CDP-DG(18:0/22:6(4Z,7Z,10Z,13Z,16Z,19Z)) + Pyrophosphate; catalysed by Phosphatidate cytidylyltransferase 2 (Cds2); EC 2.7.7.41
6. CDP-DG(18:0/22:6(4Z,7Z,10Z,13Z,16Z,19Z)) + Glycerol 3-phosphate => Cytidine monophosphate + PGP(18:0/22:6(4Z,7Z,10Z,13Z,16Z,19Z)); catalysed by CDP-diacylglycerol--glycerol-3-phosphate 3-phosphatidyltransferase, mitochondrial (Pgs1); EC 2.7.8.5
7. Water + PGP(18:0/22:6(4Z,7Z,10Z,13Z,16Z,19Z)) => PG(18:0/22:6(4Z,7Z,10Z,13Z,16Z,19Z)) + Phosphate; catalysed by Phosphatidylglycerophosphatase and protein-tyrosine phosphatase 1 (Ptpmt1)
8. PG(18:0/22:6(4Z,7Z,10Z,13Z,16Z,19Z)) + CDP-DG(18:2(9Z,12Z)/22:6(4Z,7Z,10Z,13Z,16Z,19Z)) => Cytidine monophosphate + CL(18:0/22:6(4Z,7Z,10Z,13Z,16Z,19Z)/18:2(9Z,12Z)/22:6(4Z,7Z,10Z,13Z,16Z,19Z)); catalysed by Cardiolipin synthase (CMP-forming) (Crls1)

Linked pathways
Glycolysis via Dihydroxyacetone phosphate

Proteins
Glycerol-3-phosphate acyltransferase 1, mitochondrial (Gpam, Q61586); Phosphatidylglycerophosphatase and protein-tyrosine phosphatase 1 (Ptpmt1, Q66GT5); CDP-diacylglycerol--glycerol-3-phosphate 3-phosphatidyltransferase, mitochondrial (Pgs1, Q8BHF7); Phosphatidate cytidylyltransferase 2 (Cds2, Q99L43); 1-acyl-sn-glycerol-3-phosphate acyltransferase epsilon (Agpat5, Q9D1E8); Cardiolipin synthase (CMP-forming) (Crls1, Q80ZM8); Glycerol-3-phosphate dehydrogenase [NAD(+)], cytoplasmic (Gpd1, P13707)

Metabolites
CDP-DG(18:0/22:6(4Z,7Z,10Z,13Z,16Z,19Z)); CDP-DG(18:2(9Z,12Z)/22:6(4Z,7Z,10Z,13Z,16Z,19Z)); CL(18:0/22:6(4Z,7Z,10Z,13Z,16Z,19Z)/18:2(9Z,12Z)/22:6(4Z,7Z,10Z,13Z,16Z,19Z)); Coenzyme A; Cytidine monophosphate; Cytidine triphosphate; Dihydroxyacetone phosphate; Docosahexaenoyl-CoA; Glycerol 3-phosphate; Hydrogen Ion; LPA(18:0/0:0); NAD; NADH; PA(18:0/22:6(4Z,7Z,10Z,13Z,16Z,19Z)); PG(18:0/22:6(4Z,7Z,10Z,13Z,16Z,19Z)); PGP(18:0/22:6(4Z,7Z,10Z,13Z,16Z,19Z)); Phosphate; Pyrophosphate; Stearoyl-CoA; Water

References
PMID 22409430